iGC535_Chlorobenzene (abzuniga22/gem3): Nucleotide Metabolism
Organism: Nitrosomonas europaea
11 reactions and 5 genes.

reaction | equation | compartment | EC | gene rule | PMID
Adenylate kinase | AMP + ATP ⇌ 2 ADP | cytosol | 2.7.4.3 | ALW85_RS10065 | -
Adenylate kinase (Inorganic triphosphate) | AMP + Inorganic triphosphate ⇌ ADP + Diphosphate | cytosol | 2.7.4.3 | ALW85_RS10065 | -
Adenine phosphoribosyltransferase | Adenine + 5-Phospho-alpha-D-ribose 1-diphosphate → AMP + Diphosphate | cytosol | 2.4.2.7, 2.4.2.8 | ALW85_RS00940 | -
Deoxyadenylate kinase | ATP + DAMP ⇌ ADP + DADP | cytosol | 2.7.4.11, 2.7.4.13, 2.7.4.3 | ALW85_RS10065 | -
Deoxyguanylate kinase (dGMP:ATP) | ATP + DGMP ⇌ ADP + DGDP | cytosol | 2.7.4.12, 2.7.4.13, 2.7.4.8 | ALW85_RS11780 | -
Nucleoside-diphosphate kinase (ATP:GDP) | ATP + GDP ⇌ ADP + GTP | cytosol | 2.7.4.6 | ALW85_RS00760 | -
Nucleoside-diphosphate kinase (ATP:UDP) | ATP + UDP ⇌ ADP + UTP | cytosol | 2.7.4.6 | ALW85_RS00760 | -
CTP synthase  NH3 | ATP + Ammonium + UTP → ADP + CTP + 2 H+ + Phosphate | cytosol | 6.3.4.2 | ALW85_RS05440 | -
Nucleoside-diphosphate kinase (ATP:CDP) | ATP + CDP ⇌ ADP + CTP | cytosol | 2.7.4.6 | ALW85_RS00760 | -
CTP synthase (glutamine) | ATP + L-Glutamine + H2O + UTP → ADP + CTP + L-Glutamate + 2 H+ + Phosphate | cytosol | 6.3.4.2 | ALW85_RS05440 | -
Nucleoside-diphosphate kinase (ATP:dTDP) | ATP + DTDP ⇌ ADP + DTTP | cytosol | 2.7.4.6 | ALW85_RS00760 | -

Genes: ALW85_RS10065, ALW85_RS00940, ALW85_RS05440, ALW85_RS11780, ALW85_RS00760